# Sulfur cycle - Ceratosolen solmsi marchali (fig wasp)
KEGG pathway csol01320
Organism: Ceratosolen solmsi marchali (fig wasp) (Eukaryotes > Animals > Insects > Hymenoptera)
The steps and any description are KEGG's general ones. This genome's genes are matched to them by orthology.
Class: Pathway map

Reactions
- Sulfate => Adenylyl sulfate. ATP + Sulfate <=> Diphosphate + Adenylyl sulfate (R00529, EC 2.7.7.4). Catalysed by 3'-phosphoadenosine 5'-phosphosulfate synthase: Papss (105367285).
- Adenylyl sulfate => 3'-Phosphoadenylyl sulfate. ATP + Adenylyl sulfate <=> ADP + 3'-Phosphoadenylyl sulfate (R00509, EC 2.7.1.25). Catalysed by 3'-phosphoadenosine 5'-phosphosulfate synthase: Papss.
